Pathway: Biosynthesis of nucleotide sugars - Staphylococcus massiliensis WGS1515
KEGG pathway smls01250
Organism: Staphylococcus massiliensis WGS1515
Projected from a reference pathway through KEGG orthologs, so not all of it need apply to this organism.
Only part of this genome's gene assignments is listed here.
Class: Pathway map

[Reactions]
  UDP-glucose <=> UDP-alpha-D-galactose (R00291, EC 5.1.3.2). Catalysed by UDP-glucose 4-epimerase: galE (ACF3N8_04630).
